Cardiolipin Biosynthesis CL(12:0/12:0/19:0/i-21:0) (SMP0263515)

Organism: Mus musculus
Category: Metabolite Pathway / Metabolic

Description
Cardiolipin (CL) is an important component of the inner mitochondrial membrane where it constitutes about 20% of the total lipid composition. It is essential for the optimal function of numerous enzymes that are involved in mitochondrial energy metabolism (Wikipedia). Cardiolipin biosynthesis occurs mainly in the mitochondria, but there also exists an alternative synthesis route for CDP-diacylglycerol that takes place in the endoplasmic reticulum. This second route may supplement this pathway. All membrane-localized enzymes are coloured dark green in the image. First, dihydroxyacetone phosphate (or glycerone phosphate) from glycolysis is used by the cytosolic enzyme glycerol-3-phosphate dehydrogenase [NAD(+)] to synthesize sn-glycerol 3-phosphate. Second, the mitochondrial outer membrane enzyme glycerol-3-phosphate acyltransferase esterifies an acyl-group to the sn-1 position of sn-glycerol 3-phosphate to form 1-acyl-sn-glycerol 3-phosphate (lysophosphatidic acid or LPA). Third, the enzyme 1-acyl-sn-glycerol-3-phosphate acyltransferase converts LPA into phosphatidic acid (PA or 1,2-diacyl-sn-glycerol 3-phosphate) by esterifying an acyl-group to the sn-2 position of the glycerol backbone. PA is then transferred to the inner mitochondrial membrane to continue cardiolipin synthesis. Fourth, magnesium-dependent phosphatidate cytidylyltransferase catalyzes the conversion of PA into CDP-diacylglycerol. Fifth, CDP-diacylglycerol--glycerol-3-phosphate 3-phosphatidyltransferase synthesizes phosphatidylglycerophosphate (PGP). Sixth, phosphatidylglycerophosphatase and protein-tyrosine phosphatase dephosphorylates PGP to form phosphatidylglycerol (PG). Last, cardiolipin synthase catalyzes the synthesis of cardiolipin by transferring a phosphatidyl group from a second CDP-diacylglycerol to PG. It requires a divalent metal cation cofactor.

References
PMID 3027100, PMID 3755721, PMID 3015943, PMID 1721057, PMID 16682971, PMID 16141072